One subsystem of SRR9220158.asm1 (Gibbons-Lab/2021_microbiome_course_data), a genome-scale metabolic model of an organism or community that the file does not name: 13 reactions and 13 genes.
The model file names no subsystems; reactions are grouped by the subsystem or pathway that their identifiers have in BiGG, VMH, KEGG or MetaCyc, so a group may be only a fragment of its pathway.

1. 6PHBG_2
   Cellobiose 6 phosphate C12H21O14P + H2O → D-Glucose 6-phosphate + D-Glucose + 2 H+  (cytosol)
   Genes: k141_114_284 or k141_208_123

2. Beta-fructofuranosidase
   H2O + Alpha,alpha'-Trehalose 6-phosphate ⇌ D-Fructose + D-Glucose 6-phosphate  (cytosol)
   Genes: k141_64_18

3. Maltose 6  phosphate glucosidase, EC 3.2.1.122
   H2O + Maltose 6'-phosphate ⇌ D-Glucose 6-phosphate + D-Glucose  (cytosol)
   Genes: k141_114_284 or k141_64_18

4. Beta-glucosidase, EC 3.2.1.21, 3.2.1.74
   Cellobiose + H2O ⇌ 2 D-Glucose  (cytosol)
   Genes: k141_114_84 or k141_144_118

5. Glycogen synthase  ADPGlc   4 units
   4 ADPglucose → 4 ADP + Glycogen 4 units linear glucan + 4 H+  (cytosol)
   Genes: k141_46_122

6. 1 4 alpha glucan branching enzyme  glyg4n   bglyg4n
   Glycogen 4 units linear glucan → Branching glycogen 4 units  (cytosol)
   Genes: k141_46_119

7. Glycogen phosphorylase  4 units
   Branching glycogen 4 units + 4 Phosphate → 4 D-Glucose 1-phosphate  (cytosol)
   Genes: k141_46_123

8. Glycogen debranching enzyme  bglyg4n   glyg4n
   Branching glycogen 4 units → Glycogen 4 units linear glucan  (cytosol)
   Genes: k141_46_120

9. Glycogen phosphorylase  4 units
   Glycogen 4 units linear glucan + 4 Phosphate → 4 D-Glucose 1-phosphate  (cytosol)
   Genes: k141_46_123

10. Isoamylase
   Branching glycogen 4 units + H2O → Maltotetraose  (cytosol)
   Genes: k141_46_120

11. Alpha glucosidase, EC 3.2.1.20
   H2O + Maltose → 2 D-Glucose  (cytosol)
   Genes: k141_101_34 or k141_159_26

12. MNXR86162
   Maltose + Phosphate → H2O + Maltose 6'-phosphate  (cytosol)
   Genes: k141_137_212

13. PGMT_2
   Beta D Glucose 1 phosphate → D-Glucose 6-phosphate  (cytosol)
   Genes: k141_64_50

Subsystem: Starch and sucrose metabolism